Riboflavin metabolism in an organism or community that the file does not name
Subsystem of GCF_009876415.1 (pascalaldo/bigg_models_data), a genome-scale metabolic model of an organism or community that the file does not name. It holds 3 reactions and 5 genes.
The model file names no subsystems; reactions are grouped by the subsystem or pathway that their identifiers have in BiGG, VMH, KEGG or MetaCyc, so a group may be only a fragment of its pathway.

1. Acid phosphatase (FMN) (ACP1_FMN), EC 3.1.3.102, 3.1.3.2
   FMN C17H19N4O9P + H2O => Phosphate + Riboflavin C17H20N4O6  (cytosol)
   Genes: CLOINNGCF_009876415_08090 or CLOINNGCF_009876415_11720 or CLOINNGCF_009876415_14130
   Rhea 35587, 35588; KEGG R00548; MetaNetX MNXR95393

2. GTP cyclohydrolase II (GTPCII)
   GTP + 3 H2O => 2 5 Diamino 6 hydroxy 4 5 phosphoribosylamino pyrimidine + Formate + 2 H+ + Diphosphate  (cytosol)
   Genes: CLOINNGCF_009876415_06865
   MetaNetX MNXR100454

3. Diaminohydroxyphosphoribosylaminopyrimidine deaminase (DHPPDA)
   2 5 Diamino 6 hydroxy 4 5 phosphoribosylamino pyrimidine + H2O + H+ => 5-Amino-6-(5'-phosphoribosylamino)uracil + Ammonium  (cytosol)
   Genes: CLOINNGCF_009876415_06875
   MetaNetX MNXR97430